Streptococcus_2 (cgj-tang/MAMBO_MCMC_run): Pyrimidine metabolism
Organism: an organism or community that the file does not name
60 reactions and 40 genes.
The model file names no subsystems; reactions are grouped by the subsystem or pathway that their identifiers have in BiGG, VMH, KEGG or MetaCyc, so a group may be only a fragment of its pathway.

1. 2',3'-Cyclic CMP 3'-nucleotidohydrolase, EC 3.1.4.16
   H2O + 2',3'-Cyclic CMP => 3'-CMP  (cytosol_0)
   Genes: kb|g.2607.peg.700

2. ATP:nucleoside-diphosphate phosphatransferase, EC 2.7.4.6
   ATP + UDP <=> ADP + UTP  (cytosol_0)
   Genes: kb|g.2607.peg.1706

3. UTP:ammonia ligase(ADP-forming), EC 6.3.4.2
   ATP + NH3 + UTP <=> ADP + Phosphate + CTP + 2 H+  (cytosol_0)
   Genes: kb|g.2607.peg.817

4. ATP:nucleoside-diphosphate phosphatransferase, EC 2.7.4.6
   ATP + CDP <=> ADP + CTP  (cytosol_0)
   Genes: kb|g.2607.peg.1706

5. Ribonucleotide reductase: CTP, EC 1.17.4.2
   CTP + trdrd => H2O + dCTP + trdox  (cytosol_0)
   Genes: kb|g.2607.peg.638

6. dCTP:uridine 5'-phosphotransferase, EC 2.7.1.48
   Uridine + dCTP <=> UMP + dCDP  (cytosol_0)
   Genes: kb|g.2607.peg.1154

7. dGTP:uridine 5'-phosphotransferase, EC 2.7.1.48
   dGTP + Uridine <=> UMP + dGDP  (cytosol_0)
   Genes: kb|g.2607.peg.1154

8. dTTP:uridine 5'-phosphotransferase, EC 2.7.1.48
   Uridine + TTP <=> UMP + dTDP  (cytosol_0)
   Genes: kb|g.2607.peg.1154

9. Uridine 5'-monophosphate phosphohydrolase, EC 3.1.3.5
   H2O + UMP => Phosphate + H+ + Uridine  (cytosol_0)
   Genes: kb|g.2607.peg.11

10. ITP:uridine 5'-phosphotransferase, EC 2.7.1.48
   ITP + Uridine <=> IDP + UMP  (cytosol_0)
   Genes: kb|g.2607.peg.1154

11. ITP:cytidine 5'-phosphotransferase, EC 2.7.1.48
   ITP + Cytidine <=> CMP + IDP  (cytosol_0)
   Genes: kb|g.2607.peg.1893

12. UTP:uridine 5'-phosphotransferase, EC 2.7.1.48
   UTP + Uridine <=> UDP + UMP  (cytosol_0)
   Genes: kb|g.2607.peg.1154

13. dUTP:uridine 5'-phosphotransferase, EC 2.7.1.48
   Uridine + dUTP <=> UMP + dUDP  (cytosol_0)
   Genes: kb|g.2607.peg.1154

14. dATP:uridine 5'-phosphotransferase, EC 2.7.1.48
   dATP + Uridine <=> UMP + dADP  (cytosol_0)
   Genes: kb|g.2607.peg.1154

15. ATP:nucleoside-phosphate phosphotransferase, EC 2.7.4.14, 2.7.4.22, 2.7.4.4
   ATP + UMP <=> ADP + UDP  (cytosol_0)
   Genes: kb|g.2607.peg.581

16. ATP:uridine 5'-phosphotransferase, EC 2.7.1.48
   ATP + Uridine <=> ADP + UMP  (cytosol_0)
   Genes: kb|g.2607.peg.1154

17. GTP:uridine 5'-phosphotransferase, EC 2.7.1.48
   GTP + Uridine <=> GDP + UMP  (cytosol_0)
   Genes: kb|g.2607.peg.1154

18. dATP:cytidine 5'-phosphotransferase, EC 2.7.1.48
   dATP + Cytidine <=> CMP + dADP  (cytosol_0)
   Genes: kb|g.2607.peg.1154

19. dUTP:cytidine 5'-phosphotransferase, EC 2.7.1.48
   dUTP + Cytidine <=> CMP + dUDP  (cytosol_0)
   Genes: kb|g.2607.peg.1154

20. ATP:nucleoside-diphosphate phosphatransferase, EC 2.7.4.6
   ATP + dUDP <=> ADP + dUTP  (cytosol_0)
   Genes: kb|g.2607.peg.1706

21. dUTP nucleotidohydrolase, EC 3.6.1.19, 3.6.1.23
   H2O + dUTP => PPi + dUMP  (cytosol_0)
   Genes: kb|g.2607.peg.876

22. ATP:deoxyuridine 5'-phosphotransferase, EC 2.7.1.21
   ATP + Deoxyuridine <=> ADP + dUMP  (cytosol_0)
   Genes: kb|g.2607.peg.220

23. 5,10-Methylenetetrahydrofolate:dUMP C-methyltransferase, EC 2.1.1.45
   5-10-Methylenetetrahydrofolate + dUMP => dTMP + Dihydrofolate  (cytosol_0)
   Genes: kb|g.2607.peg.948

24. ATP:thymidine 5'-phosphotransferase, EC 2.7.1.21
   ATP + Thymidine <=> ADP + dTMP  (cytosol_0)
   Genes: kb|g.2607.peg.220

25. ATP:dTMP phosphotransferase, EC 2.7.4.12, 2.7.4.13, 2.7.4.9
   ATP + dTMP <=> ADP + dTDP  (cytosol_0)
   Genes: kb|g.2607.peg.892

26. dTTP:cytidine 5'-phosphotransferase, EC 2.7.1.48
   TTP + Cytidine <=> CMP + dTDP  (cytosol_0)
   Genes: kb|g.2607.peg.1154

27. ATP:nucleoside-diphosphate phosphatransferase, EC 2.7.4.6
   ATP + dTDP <=> ADP + TTP  (cytosol_0)
   Genes: kb|g.2607.peg.1706

28. Thymidylate 5'-phosphohydrolase, EC 3.1.3.35, 3.1.3.5
   H2O + dTMP => Phosphate + H+ + Thymidine  (cytosol_0)
   Genes: kb|g.2607.peg.11

29. 5'-nucleotidase (dUMP), EC 3.1.3.5
   H2O + dUMP => Phosphate + H+ + Deoxyuridine  (cytosol_0)
   Genes: kb|g.2607.peg.11

30. deoxyuridine:orthophosphate 2-deoxy-D-ribosyltransferase, EC 2.4.2.1, 2.4.2.23, 2.4.2.3
   Phosphate + H+ + Deoxyuridine <=> Uracil + deoxyribose-1-phosphate  (cytosol_0)
   Genes: (kb|g.2607.peg.789) or ((kb|g.2607.peg.1755) or (kb|g.2607.peg.1203))

31. UMP:pyrophosphate phosphoribosyltransferase, EC 2.4.2.9
   Uracil + PRPP => PPi + UMP  (cytosol_0)
   Genes: (kb|g.2607.peg.733) and (kb|g.2607.peg.733)

32. Uracil hydro-lyase (adding D-ribose 5-phosphate), EC 3.2.-.-, 4.2.1.70
   Uracil + ribose-5-phosphate => H2O + Pseudouridine 5'-phosphate  (cytosol_0)
   Genes: ((kb|g.2607.peg.822) and (kb|g.2607.peg.1588)) or unknown genes and ((kb|g.2607.peg.1275) or (kb|g.2607.peg.809)) and (kb|g.2607.peg.827) and unknown gene and (kb|g.2607.peg.1877))

33. Uridine:orthophosphate ribosyltransferase, EC 2.4.2.2, 2.4.2.3
   Phosphate + H+ + Uridine <=> Uracil + Ribose 1-phosphate  (cytosol_0)
   Genes: ((kb|g.2607.peg.123) or (kb|g.2607.peg.557)) or (kb|g.2607.peg.789)

34. Cytidine:orthophosphate alpha-D-ribosyltransferase, EC 2.4.2.2
   Phosphate + H+ + Cytidine <=> Cytosine + Ribose 1-phosphate  (cytosol_0)
   Genes: kb|g.2607.peg.789

35. ATP:dTMP phosphotransferase, EC 2.7.4.4, 2.7.4.9
   ATP + dUMP <=> ADP + dUDP  (cytosol_0)
   Genes: kb|g.2607.peg.581

36. dGTP:cytidine 5'-phosphotransferase, EC 2.7.1.48
   dGTP + Cytidine <=> CMP + dGDP  (cytosol_0)
   Genes: kb|g.2607.peg.1154

37. ATP:nucleoside-diphosphate phosphatransferase, EC 2.7.4.6
   ATP + dCDP <=> ADP + dCTP  (cytosol_0)
   Genes: kb|g.2607.peg.1706

38. dCTP:cytidine 5'-phosphotransferase, EC 2.7.1.48
   dCTP + Cytidine <=> CMP + dCDP  (cytosol_0)
   Genes: kb|g.2607.peg.1154

39. ATP:CMP phosphotransferase, EC 2.7.4.14, 2.7.4.25
   ATP + dCMP <=> ADP + dCDP  (cytosol_0)
   Genes: kb|g.2607.peg.1893

40. TRDR, EC 1.6.4.5, 1.8.1.9
   NADPH + H+ + trdox <=> NADP + trdrd  (cytosol_0)
   Genes: (kb|g.2607.peg.106) or (kb|g.2607.peg.1901) or (kb|g.2607.peg.1159)

41. Ribonucleotide reductase: UTP, EC 1.17.4.2
   UTP + trdrd => H2O + dUTP + trdox  (cytosol_0)
   Genes: kb|g.2607.peg.638

42. 2'-Deoxycytidine diphosphate:oxidized-thioredoxin 2'-oxidoreductase, EC 1.17.4.1
   CDP + trdrd => H2O + dCDP + trdox  (cytosol_0)
   Genes: (kb|g.2607.peg.1635) and unknown gene and (kb|g.2607.peg.1165)

43. 2'-Deoxyuridine 5'-diphosphate:oxidized-thioredoxin, EC 1.17.4.1
   UDP + trdrd => H2O + dUDP + trdox  (cytosol_0)
   Genes: (kb|g.2607.peg.1635) and unknown gene and (kb|g.2607.peg.1165)

44. UTP:cytidine 5'-phosphotransferase, EC 2.7.1.48
   UTP + Cytidine <=> UDP + CMP  (cytosol_0)
   Genes: kb|g.2607.peg.1154

45. UTP:ammonia ligase(ADP-forming), EC 6.3.4.2
   H2O + ATP + L-Glutamine + UTP => ADP + Phosphate + L-Glutamate + CTP + 2 H+  (cytosol_0)
   Genes: kb|g.2607.peg.817

46. (S)-Dihydroorotate:oxygen oxidoreductase, EC 1.3.3.1, 1.3.98.1
   O2 + S-Dihydroorotate => H2O2 + Orotate  (cytosol_0)
   Genes: (kb|g.2607.peg.859) and ((kb|g.2607.peg.931) or (kb|g.2607.peg.1358))

47. Orotidine-5'-phosphate:pyrophosphate phosphoribosyltransferase, EC 2.4.2.10
   PRPP + Orotate => PPi + Orotidylic acid  (cytosol_0)
   Genes: kb|g.2607.peg.841

48. Orotidine-5'-phosphate carboxy-lyase, EC 4.1.1.23
   H+ + Orotidylic acid => CO2 + UMP  (cytosol_0)
   Genes: kb|g.2607.peg.745

49. Cytidine-5'-monophosphate phosphohydrolase, EC 3.1.3.5, 3.1.3.91
   H2O + CMP => Phosphate + H+ + Cytidine  (cytosol_0)
   Genes: kb|g.2607.peg.11

50. GTP:cytidine 5'-phosphotransferase, EC 2.7.1.-, 2.7.1.48
   GTP + Cytidine <=> GDP + CMP  (cytosol_0)
   Genes: kb|g.2607.peg.1154

51. Cytidine aminohydrolase, EC 3.5.4.5
   H2O + H+ + Cytidine => NH3 + Uridine  (cytosol_0)
   Genes: kb|g.2607.peg.55

52. ATP:cytidine 5'-phosphotransferase, EC 2.7.1.-, 2.7.1.213, 2.7.1.48
   ATP + Cytidine <=> ADP + CMP  (cytosol_0)
   Genes: kb|g.2607.peg.1154

53. ATP:CMP phosphotransferase, EC 2.7.4.14, 2.7.4.25
   ATP + CMP <=> ADP + CDP  (cytosol_0)
   Genes: kb|g.2607.peg.1893

54. 2',3'-Cyclic UMP 3'-nucleotidohydrolase, EC 3.1.4.16
   H2O + 2',3'-Cyclic UMP => 3'-UMP  (cytosol_0)
   Genes: kb|g.2607.peg.700

55. 2'-Deoxycytidine 5'-monophosphate phosphohydrolase, EC 3.1.3.-, 3.1.3.5
   H2O + dCMP => Phosphate + H+ + Deoxycytidine  (cytosol_0)
   Genes: kb|g.2607.peg.11

56. Deoxycytidine aminohydrolase, EC 3.5.4.14, 3.5.4.5
   H2O + H+ + Deoxycytidine => NH3 + Deoxyuridine  (cytosol_0)
   Genes: kb|g.2607.peg.55

57. (S)-Dihydroorotate amidohydrolase, EC 3.5.2.3
   H2O + S-Dihydroorotate <=> H+ + N-Carbamoyl-L-aspartate  (cytosol_0)
   Genes: kb|g.2607.peg.1333

58. Carbon-dioxide:L-glutamine amido-ligase (ADP-forming,, EC 6.3.5.5
   H2O + 2 ATP + L-Glutamine + H2CO3 => 2 ADP + Phosphate + L-Glutamate + H+ + Carbamoylphosphate  (cytosol_0)
   Genes: (kb|g.2607.peg.68) and (kb|g.2607.peg.635)

59. Carbamoyl-phosphate:L-aspartate carbamoyltransferase, EC 2.1.3.2
   L-Aspartate + Carbamoylphosphate => Phosphate + 2 H+ + N-Carbamoyl-L-aspartate  (cytosol_0)
   Genes: kb|g.2607.peg.929

60. dCMP aminohydrolase, EC 3.5.4.12
   H2O + H+ + dCMP => NH3 + dUMP  (cytosol_0)
   Genes: kb|g.2607.peg.1899

Genes: kb|g.2607.peg.1154, kb|g.2607.peg.1706, kb|g.2607.peg.929, kb|g.2607.peg.220, kb|g.2607.peg.745, kb|g.2607.peg.700, kb|g.2607.peg.789, kb|g.2607.peg.876, kb|g.2607.peg.55, kb|g.2607.peg.1893, kb|g.2607.peg.817, kb|g.2607.peg.733, kb|g.2607.peg.638, kb|g.2607.peg.822, kb|g.2607.peg.1588, kb|g.2607.peg.1275, kb|g.2607.peg.809, kb|g.2607.peg.827, kb|g.2607.peg.1877, kb|g.2607.peg.859, kb|g.2607.peg.931, kb|g.2607.peg.1358, kb|g.2607.peg.11, kb|g.2607.peg.892, kb|g.2607.peg.948, kb|g.2607.peg.1333, kb|g.2607.peg.1635, kb|g.2607.peg.1165, kb|g.2607.peg.68, kb|g.2607.peg.635, kb|g.2607.peg.1899, kb|g.2607.peg.123, kb|g.2607.peg.557, kb|g.2607.peg.581, kb|g.2607.peg.106, kb|g.2607.peg.1901, kb|g.2607.peg.1159, kb|g.2607.peg.841, kb|g.2607.peg.1755, kb|g.2607.peg.1203